BT (cumbof/muODE): purine nucleobases degradation II (anaerobic)
Organism: an organism or community that the file does not name
11 reactions and 7 genes.

- Phosphate + Acetyl-CoA <=> CoA + Acetylphosphate in the cytosol. acetyl-CoA:phosphate acetyltransferase (EC 2.3.1.8), encoded by CP092641_1_1579.
- ATP + Acetate <=> ADP + Acetylphosphate in the cytosol. ATP:acetate phosphotransferase (EC 2.7.2.1), encoded by CP092641_1_1580 or CP092641_1_3420.
- NADP + 5-10-Methylenetetrahydrofolate <=> NADPH + 5-10-Methenyltetrahydrofolate in the cytosol. 5,10-methylenetetrahydrofolate:NADP+ oxidoreductase (EC 1.5.1.5), encoded by CP092641_1_4344.
- H2O + 5-10-Methenyltetrahydrofolate <=> H+ + 10-Formyltetrahydrofolate in the cytosol. 5,10-Methenyltetrahydrofolate 5-hydrolase(decyclizing) (EC 3.5.4.9), encoded by CP092641_1_4344.
- H2O + 10-Formyltetrahydrofolate => H+ + Formate + Tetrahydrofolate in the cytosol. 10-Formyltetrahydrofolate amidohydrolase (EC 3.5.1.10), encoded by CP092641_1_4114.
- H2O + Glycine + 5-10-Methylenetetrahydrofolate <=> L-Serine + Tetrahydrofolate in the cytosol. 5,10-Methylenetetrahydrofolate:glycine hydroxymethyltransferase (EC 2.1.2.1), encoded by CP092641_1_3455.
- L-Serine + H4MPT => H2O + Glycine + 5,10-Methylenetetrahydromethanopterin in the cytosol. 5,10-methylenetetrahydromethanopterin:glycine hydroxymethyltransferase (EC 2.1.2.1), encoded by CP092641_1_3455. Closed in the default model.
- ATP + Propionate <=> ADP + Propionyl phosphate in the cytosol. ATP:propanoate phosphotransferase (EC 2.7.2.15, 2.7.2.1), encoded by CP092641_1_1580 or CP092641_1_3420.
- 2 H+ + 5-Formiminotetrahydrofolate => NH3 + 5-10-Methenyltetrahydrofolate in the cytosol. 5-Formiminotetrahydrofolate ammonia-lyase (cyclizing) (EC 4.3.1.4), encoded by CP092641_1_544.
- CO2 + H+ + Acetyl-CoA + 2 Reducedferredoxin <=> Pyruvate + CoA + 2 Oxidizedferredoxin in the cytosol. pyruvate ferredoxin oxidoreductase (EC 1.2.7.1), no gene assigned.
- H2O + 2-iminiopropanoate => Pyruvate + NH3 in the cytosol. 2-iminopropanoate deaminase (EC 3.5.99.10), no gene assigned.

Genes: CP092641_1_1579, CP092641_1_1580, CP092641_1_3420, CP092641_1_4114, CP092641_1_3455, CP092641_1_4344, CP092641_1_544